A KEGG organism pathway
Organism: Streptococcus suis T15 (Prokaryotes > Bacteria > Bacilli > Streptococcus)
Projected from a reference pathway through KEGG orthologs, so not all of it need apply to this organism.

[Reaction sequence 1]
(1) Acetyl-CoA <=> Acetyl phosphate. Acetyl-CoA + Orthophosphate <=> CoA + Acetyl phosphate (R00230, EC 2.3.1.8). Catalysed by phosphate acetyltransferase: pta (T15_0881).
(2) Acetyl phosphate <=> Acetate. ATP + Acetate <=> ADP + Acetyl phosphate (R00315, EC 2.7.2.1). Catalysed by acetate kinase: ackA (T15_0125).

Name of this pathway: Taurine and hypotaurine metabolism - Streptococcus suis T15
KEGG pathway ssui00430
Class: Metabolism > Metabolism of other amino acids

[Modules complete in this genome]
- Phosphate acetyltransferase-acetate kinase pathway, acetyl-CoA => acetate (M00579)
